Pathway: Metabolic pathways - Kluyvera ascorbata (part 1 of 10)
KEGG pathway kas01100
Organism: Kluyvera ascorbata (Prokaryotes > Bacteria > Enterobacteria > Kluyvera)
Genes are placed on KEGG's reference pathway by orthology. The organism may not use every step.
Class: Pathway map

[Fatty acid biosynthesis, elongation (module M00083, complete in this genome)]
(1) Acetyl-[acyl-carrier protein] + Malonyl-[acyl-carrier protein] <=> Acetoacetyl-[acp]. Acetyl-[acyl-carrier protein] + Malonyl-[acyl-carrier protein] <=> Acetoacetyl-[acp] + CO2 + Acyl-carrier protein (R04355, EC 2.3.1.179, 2.3.1.41). Catalysed by 3-oxoacyl-[acyl-carrier-protein] synthase I: KATP_13450; 3-oxoacyl-[acyl-carrier-protein] synthase II: KATP_27750.
(2) Acetoacetyl-[acp] <=> (3R)-3-Hydroxybutanoyl-[acyl-carrier protein]. (3R)-3-Hydroxybutanoyl-[acyl-carrier protein] + NADP+ <=> Acetoacetyl-[acp] + NADPH + H+ (R04533, EC 1.1.1.100). Catalysed by 3-oxoacyl-[acyl-carrier protein] reductase: KATP_26450, fabG (KATP_27770).
(3) (3R)-3-Hydroxybutanoyl-[acyl-carrier protein] <=> But-2-enoyl-[acyl-carrier protein]. (3R)-3-Hydroxybutanoyl-[acyl-carrier protein] <=> But-2-enoyl-[acyl-carrier protein] + H2O (R04428, EC 4.2.1.59). Catalysed by 3-hydroxyacyl-[acyl-carrier protein] dehydratase / trans-2-decenoyl-[acyl-carrier protein] isomerase: fabA (KATP_29670); 3-hydroxyacyl-[acyl-carrier-protein] dehydratase: fabZ (KATP_36950).
(4) But-2-enoyl-[acyl-carrier protein] <=> Butyryl-[acp]. Butyryl-[acp] + NAD+ <=> But-2-enoyl-[acyl-carrier protein] + NADH + H+ (R04429, EC 1.3.1.9). Catalysed by enoyl-[acyl-carrier protein] reductase I: KATP_25110; enoyl-[acyl-carrier protein] reductase / trans-2-enoyl-CoA reductase (NAD+): fabV (KATP_43710). Alternatively: Butyryl-[acp] + NADP+ <=> But-2-enoyl-[acyl-carrier protein] + NADPH + H+ (R04430, EC 1.3.1.10). Catalysed by enoyl-[acyl-carrier protein] reductase I: KATP_25110.
(5) Butyryl-[acp] + Malonyl-[acyl-carrier protein] <=> 3-Oxohexanoyl-[acp]. Butyryl-[acp] + Malonyl-[acyl-carrier protein] <=> 3-Oxohexanoyl-[acp] + CO2 + Acyl-carrier protein (R04952, EC 2.3.1.179, 2.3.1.41). Catalysed by 3-oxoacyl-[acyl-carrier-protein] synthase I: KATP_13450; 3-oxoacyl-[acyl-carrier-protein] synthase II: KATP_27750.
(6) 3-Oxohexanoyl-[acp] <=> (3R)-3-Hydroxyhexanoyl-[acyl-carrier protein]. (3R)-3-Hydroxyhexanoyl-[acyl-carrier protein] + NADP+ <=> 3-Oxohexanoyl-[acp] + NADPH + H+ (R04953, EC 1.1.1.100). Catalysed by 3-oxoacyl-[acyl-carrier protein] reductase: KATP_26450, fabG.
(7) (3R)-3-Hydroxyhexanoyl-[acyl-carrier protein] <=> trans-Hex-2-enoyl-[acp]. (3R)-3-Hydroxyhexanoyl-[acyl-carrier protein] <=> trans-Hex-2-enoyl-[acp] + H2O (R04954, EC 4.2.1.59). Catalysed by 3-hydroxyacyl-[acyl-carrier protein] dehydratase / trans-2-decenoyl-[acyl-carrier protein] isomerase: fabA; 3-hydroxyacyl-[acyl-carrier-protein] dehydratase: fabZ.
(8) trans-Hex-2-enoyl-[acp] <=> Hexanoyl-[acp]. Hexanoyl-[acp] + NAD+ <=> trans-Hex-2-enoyl-[acp] + NADH + H+ (R04955, EC 1.3.1.9). Catalysed by enoyl-[acyl-carrier protein] reductase I: KATP_25110; enoyl-[acyl-carrier protein] reductase / trans-2-enoyl-CoA reductase (NAD+): fabV. Alternatively: Hexanoyl-[acp] + NADP+ <=> trans-Hex-2-enoyl-[acp] + NADPH + H+ (R04956, EC 1.3.1.10). Catalysed by enoyl-[acyl-carrier protein] reductase I: KATP_25110.
(9) Hexanoyl-[acp] + Malonyl-[acyl-carrier protein] <=> 3-Oxooctanoyl-[acp]. Hexanoyl-[acp] + Malonyl-[acyl-carrier protein] <=> 3-Oxooctanoyl-[acp] + CO2 + Acyl-carrier protein (R04957, EC 2.3.1.179, 2.3.1.41). Catalysed by 3-oxoacyl-[acyl-carrier-protein] synthase I: KATP_13450; 3-oxoacyl-[acyl-carrier-protein] synthase II: KATP_27750.
(10) 3-Oxooctanoyl-[acp] <=> (3R)-3-Hydroxyoctanoyl-[acyl-carrier protein]. (3R)-3-Hydroxyoctanoyl-[acyl-carrier protein] + NADP+ <=> 3-Oxooctanoyl-[acp] + NADPH + H+ (R04536, EC 1.1.1.100). Catalysed by 3-oxoacyl-[acyl-carrier protein] reductase: KATP_26450, fabG.
(11) (3R)-3-Hydroxyoctanoyl-[acyl-carrier protein] <=> trans-Oct-2-enoyl-[acp]. (3R)-3-Hydroxyoctanoyl-[acyl-carrier protein] <=> trans-Oct-2-enoyl-[acp] + H2O (R04537, EC 4.2.1.59). Catalysed by 3-hydroxyacyl-[acyl-carrier protein] dehydratase / trans-2-decenoyl-[acyl-carrier protein] isomerase: fabA; 3-hydroxyacyl-[acyl-carrier-protein] dehydratase: fabZ.
(12) trans-Oct-2-enoyl-[acp] <=> Octanoyl-[acp]. Octanoyl-[acp] + NAD+ <=> trans-Oct-2-enoyl-[acp] + NADH + H+ (R04958, EC 1.3.1.9). Catalysed by enoyl-[acyl-carrier protein] reductase I: KATP_25110; enoyl-[acyl-carrier protein] reductase / trans-2-enoyl-CoA reductase (NAD+): fabV. Alternatively: Octanoyl-[acp] + NADP+ <=> trans-Oct-2-enoyl-[acp] + NADPH + H+ (R04959, EC 1.3.1.10). Catalysed by enoyl-[acyl-carrier protein] reductase I: KATP_25110.
(13) Octanoyl-[acp] + Malonyl-[acyl-carrier protein] <=> 3-Oxodecanoyl-[acp]. Octanoyl-[acp] + Malonyl-[acyl-carrier protein] <=> 3-Oxodecanoyl-[acp] + CO2 + Acyl-carrier protein (R04960, EC 2.3.1.179, 2.3.1.41). Catalysed by 3-oxoacyl-[acyl-carrier-protein] synthase I: KATP_13450; 3-oxoacyl-[acyl-carrier-protein] synthase II: KATP_27750.
(14) 3-Oxodecanoyl-[acp] <=> (3R)-3-Hydroxydecanoyl-[acyl-carrier protein]. (3R)-3-Hydroxydecanoyl-[acyl-carrier protein] + NADP+ <=> 3-Oxodecanoyl-[acp] + NADPH (R04534, EC 1.1.1.100). Catalysed by 3-oxoacyl-[acyl-carrier protein] reductase: KATP_26450, fabG.
(15) (3R)-3-Hydroxydecanoyl-[acyl-carrier protein] <=> trans-Dec-2-enoyl-[acp]. (3R)-3-Hydroxydecanoyl-[acyl-carrier protein] <=> trans-Dec-2-enoyl-[acp] + H2O (R04535, EC 4.2.1.59). Catalysed by 3-hydroxyacyl-[acyl-carrier protein] dehydratase / trans-2-decenoyl-[acyl-carrier protein] isomerase: fabA; 3-hydroxyacyl-[acyl-carrier-protein] dehydratase: fabZ.
(16) trans-Dec-2-enoyl-[acp] <=> Decanoyl-[acp]. Decanoyl-[acp] + NAD+ <=> trans-Dec-2-enoyl-[acp] + NADH + H+ (R04961, EC 1.3.1.9). Catalysed by enoyl-[acyl-carrier protein] reductase I: KATP_25110; enoyl-[acyl-carrier protein] reductase / trans-2-enoyl-CoA reductase (NAD+): fabV. Alternatively: Decanoyl-[acp] + NADP+ <=> trans-Dec-2-enoyl-[acp] + NADPH + H+ (R04962, EC 1.3.1.10). Catalysed by enoyl-[acyl-carrier protein] reductase I: KATP_25110.
(17) Decanoyl-[acp] + Malonyl-[acyl-carrier protein] <=> 3-Oxododecanoyl-[acp]. Decanoyl-[acp] + Malonyl-[acyl-carrier protein] <=> 3-Oxododecanoyl-[acp] + CO2 + Acyl-carrier protein (R04963, EC 2.3.1.179, 2.3.1.41). Catalysed by 3-oxoacyl-[acyl-carrier-protein] synthase I: KATP_13450; 3-oxoacyl-[acyl-carrier-protein] synthase II: KATP_27750.
(18) 3-Oxododecanoyl-[acp] <=> (3R)-3-Hydroxydodecanoyl-[acyl-carrier protein]. (3R)-3-Hydroxydodecanoyl-[acyl-carrier protein] + NADP+ <=> 3-Oxododecanoyl-[acp] + NADPH + H+ (R04964, EC 1.1.1.100). Catalysed by 3-oxoacyl-[acyl-carrier protein] reductase: KATP_26450, fabG.
(19) (3R)-3-Hydroxydodecanoyl-[acyl-carrier protein] <=> trans-Dodec-2-enoyl-[acp]. (3R)-3-Hydroxydodecanoyl-[acyl-carrier protein] <=> trans-Dodec-2-enoyl-[acp] + H2O (R04965, EC 4.2.1.59). Catalysed by 3-hydroxyacyl-[acyl-carrier protein] dehydratase / trans-2-decenoyl-[acyl-carrier protein] isomerase: fabA; 3-hydroxyacyl-[acyl-carrier-protein] dehydratase: fabZ.
(20) trans-Dodec-2-enoyl-[acp] <=> Dodecanoyl-[acyl-carrier protein]. Dodecanoyl-[acyl-carrier protein] + NAD+ <=> trans-Dodec-2-enoyl-[acp] + NADH + H+ (R04724, EC 1.3.1.9). Catalysed by enoyl-[acyl-carrier protein] reductase I: KATP_25110; enoyl-[acyl-carrier protein] reductase / trans-2-enoyl-CoA reductase (NAD+): fabV. Alternatively: Dodecanoyl-[acyl-carrier protein] + NADP+ <=> trans-Dodec-2-enoyl-[acp] + NADPH + H+ (R04725, EC 1.3.1.10). Catalysed by enoyl-[acyl-carrier protein] reductase I: KATP_25110.
(21) Dodecanoyl-[acyl-carrier protein] + Malonyl-[acyl-carrier protein] <=> 3-Oxotetradecanoyl-[acp]. Dodecanoyl-[acyl-carrier protein] + Malonyl-[acyl-carrier protein] <=> 3-Oxotetradecanoyl-[acp] + CO2 + Acyl-carrier protein (R04726, EC 2.3.1.179, 2.3.1.41). Catalysed by 3-oxoacyl-[acyl-carrier-protein] synthase I: KATP_13450; 3-oxoacyl-[acyl-carrier-protein] synthase II: KATP_27750.
(22) 3-Oxotetradecanoyl-[acp] <=> (3R)-3-Hydroxytetradecanoyl-[acyl-carrier protein]. (3R)-3-Hydroxytetradecanoyl-[acyl-carrier protein] + NADP+ <=> 3-Oxotetradecanoyl-[acp] + NADPH + H+ (R04566, EC 1.1.1.100). Catalysed by 3-oxoacyl-[acyl-carrier protein] reductase: KATP_26450, fabG.
(23) (3R)-3-Hydroxytetradecanoyl-[acyl-carrier protein] <=> trans-Tetradec-2-enoyl-[acp]. (3R)-3-Hydroxytetradecanoyl-[acyl-carrier protein] <=> trans-Tetradec-2-enoyl-[acp] + H2O (R04568, EC 4.2.1.59). Catalysed by 3-hydroxyacyl-[acyl-carrier protein] dehydratase / trans-2-decenoyl-[acyl-carrier protein] isomerase: fabA; 3-hydroxyacyl-[acyl-carrier-protein] dehydratase: fabZ.
(24) trans-Tetradec-2-enoyl-[acp] <=> Tetradecanoyl-[acp]. Tetradecanoyl-[acp] + NAD+ <=> trans-Tetradec-2-enoyl-[acp] + NADH + H+ (R04966, EC 1.3.1.9). Catalysed by enoyl-[acyl-carrier protein] reductase I: KATP_25110; enoyl-[acyl-carrier protein] reductase / trans-2-enoyl-CoA reductase (NAD+): fabV. Alternatively: Tetradecanoyl-[acp] + NADP+ <=> trans-Tetradec-2-enoyl-[acp] + NADPH + H+ (R04967, EC 1.3.1.10). Catalysed by enoyl-[acyl-carrier protein] reductase I: KATP_25110.
(25) Tetradecanoyl-[acp] + Malonyl-[acyl-carrier protein] <=> 3-Oxohexadecanoyl-[acp]. Tetradecanoyl-[acp] + Malonyl-[acyl-carrier protein] <=> 3-Oxohexadecanoyl-[acp] + CO2 + Acyl-carrier protein (R04968, EC 2.3.1.179, 2.3.1.41). Catalysed by 3-oxoacyl-[acyl-carrier-protein] synthase I: KATP_13450; 3-oxoacyl-[acyl-carrier-protein] synthase II: KATP_27750.
(26) 3-Oxohexadecanoyl-[acp] <=> (3R)-3-Hydroxypalmitoyl-[acyl-carrier protein]. (3R)-3-Hydroxypalmitoyl-[acyl-carrier protein] + NADP+ <=> 3-Oxohexadecanoyl-[acp] + NADPH + H+ (R04543, EC 1.1.1.100). Catalysed by 3-oxoacyl-[acyl-carrier protein] reductase: KATP_26450, fabG.
(27) (3R)-3-Hydroxypalmitoyl-[acyl-carrier protein] <=> trans-Hexadec-2-enoyl-[acp]. (3R)-3-Hydroxypalmitoyl-[acyl-carrier protein] <=> trans-Hexadec-2-enoyl-[acp] + H2O (R04544, EC 4.2.1.59). Catalysed by 3-hydroxyacyl-[acyl-carrier protein] dehydratase / trans-2-decenoyl-[acyl-carrier protein] isomerase: fabA; 3-hydroxyacyl-[acyl-carrier-protein] dehydratase: fabZ.
(28) trans-Hexadec-2-enoyl-[acp] <=> Hexadecanoyl-[acp]. Hexadecanoyl-[acp] + NAD+ <=> trans-Hexadec-2-enoyl-[acp] + NADH + H+ (R04969, EC 1.3.1.9). Catalysed by enoyl-[acyl-carrier protein] reductase I: KATP_25110; enoyl-[acyl-carrier protein] reductase / trans-2-enoyl-CoA reductase (NAD+): fabV. Alternatively: Hexadecanoyl-[acp] + NADP+ <=> trans-Hexadec-2-enoyl-[acp] + NADPH + H+ (R04970, EC 1.3.1.10). Catalysed by enoyl-[acyl-carrier protein] reductase I: KATP_25110.

[beta-Oxidation (module M00087, complete in this genome)]
(1) Palmitoyl-CoA <=> trans-Hexadec-2-enoyl-CoA. Palmitoyl-CoA + FAD <=> trans-Hexadec-2-enoyl-CoA + FADH2 (R01279, EC 1.3.99.-). Catalysed by acyl-CoA dehydrogenase: fadE (KATP_36610).
(2) trans-Hexadec-2-enoyl-CoA <=> (S)-3-Hydroxyhexadecanoyl-CoA. (S)-3-Hydroxyhexadecanoyl-CoA <=> trans-Hexadec-2-enoyl-CoA + H2O (R04738, EC 4.2.1.17). Catalysed by enoyl-CoA hydratase: KATP_22140; 3-hydroxyacyl-CoA dehydrogenase / enoyl-CoA hydratase / 3-hydroxybutyryl-CoA epimerase: fadJ (KATP_13350); 3-hydroxyacyl-CoA dehydrogenase / enoyl-CoA hydratase / 3-hydroxybutyryl-CoA epimerase / enoyl-CoA isomerase: fadB (KATP_43040).
(3) (S)-3-Hydroxyhexadecanoyl-CoA <=> 3-Oxopalmitoyl-CoA. (S)-3-Hydroxyhexadecanoyl-CoA + NAD+ <=> 3-Oxopalmitoyl-CoA + NADH + H+ (R04737, EC 1.1.1.35). Catalysed by 3-hydroxyacyl-CoA dehydrogenase / enoyl-CoA hydratase / 3-hydroxybutyryl-CoA epimerase: fadJ; 3-hydroxyacyl-CoA dehydrogenase / enoyl-CoA hydratase / 3-hydroxybutyryl-CoA epimerase / enoyl-CoA isomerase: fadB.
(4) 3-Oxopalmitoyl-CoA <=> Tetradecanoyl-CoA + Acetyl-CoA. Tetradecanoyl-CoA + Acetyl-CoA <=> CoA + 3-Oxopalmitoyl-CoA (R03991, EC 2.3.1.16). Catalysed by acetyl-CoA acyltransferase: fadI (KATP_13340), fadA (KATP_43050).
(5) Tetradecanoyl-CoA <=> trans-Tetradec-2-enoyl-CoA. Tetradecanoyl-CoA + FAD <=> trans-Tetradec-2-enoyl-CoA + FADH2 (R03990, EC 1.3.99.-). Catalysed by acyl-CoA dehydrogenase: fadE.
(6) trans-Tetradec-2-enoyl-CoA <=> (S)-3-Hydroxytetradecanoyl-CoA. (S)-3-Hydroxytetradecanoyl-CoA <=> trans-Tetradec-2-enoyl-CoA + H2O (R04740, EC 4.2.1.17). Catalysed by enoyl-CoA hydratase: KATP_22140; 3-hydroxyacyl-CoA dehydrogenase / enoyl-CoA hydratase / 3-hydroxybutyryl-CoA epimerase: fadJ; 3-hydroxyacyl-CoA dehydrogenase / enoyl-CoA hydratase / 3-hydroxybutyryl-CoA epimerase / enoyl-CoA isomerase: fadB.
(7) (S)-3-Hydroxytetradecanoyl-CoA <=> 3-Oxotetradecanoyl-CoA. (S)-3-Hydroxytetradecanoyl-CoA + NAD+ <=> 3-Oxotetradecanoyl-CoA + NADH (R04739, EC 1.1.1.35). Catalysed by 3-hydroxyacyl-CoA dehydrogenase / enoyl-CoA hydratase / 3-hydroxybutyryl-CoA epimerase: fadJ; 3-hydroxyacyl-CoA dehydrogenase / enoyl-CoA hydratase / 3-hydroxybutyryl-CoA epimerase / enoyl-CoA isomerase: fadB.
(8) 3-Oxotetradecanoyl-CoA <=> Lauroyl-CoA + Acetyl-CoA. Lauroyl-CoA + Acetyl-CoA <=> CoA + 3-Oxotetradecanoyl-CoA (R03858, EC 2.3.1.16). Catalysed by acetyl-CoA acyltransferase: fadI, fadA.
(9) Lauroyl-CoA <=> 2-trans-Dodecenoyl-CoA. Lauroyl-CoA + FAD <=> 2-trans-Dodecenoyl-CoA + FADH2 (R03857, EC 1.3.99.-). Catalysed by acyl-CoA dehydrogenase: fadE.
(10) 2-trans-Dodecenoyl-CoA <=> (S)-3-Hydroxydodecanoyl-CoA. (S)-3-Hydroxydodecanoyl-CoA <=> 2-trans-Dodecenoyl-CoA + H2O (R04170, EC 4.2.1.17). Catalysed by enoyl-CoA hydratase: KATP_22140; 3-hydroxyacyl-CoA dehydrogenase / enoyl-CoA hydratase / 3-hydroxybutyryl-CoA epimerase: fadJ; 3-hydroxyacyl-CoA dehydrogenase / enoyl-CoA hydratase / 3-hydroxybutyryl-CoA epimerase / enoyl-CoA isomerase: fadB.
(11) (S)-3-Hydroxydodecanoyl-CoA <=> 3-Oxododecanoyl-CoA. (S)-3-Hydroxydodecanoyl-CoA + NAD+ <=> 3-Oxododecanoyl-CoA + NADH + H+ (R04741, EC 1.1.1.35). Catalysed by 3-hydroxyacyl-CoA dehydrogenase / enoyl-CoA hydratase / 3-hydroxybutyryl-CoA epimerase: fadJ; 3-hydroxyacyl-CoA dehydrogenase / enoyl-CoA hydratase / 3-hydroxybutyryl-CoA epimerase / enoyl-CoA isomerase: fadB.
(12) 3-Oxododecanoyl-CoA <=> Decanoyl-CoA + Acetyl-CoA. Decanoyl-CoA + Acetyl-CoA <=> CoA + 3-Oxododecanoyl-CoA (R04742, EC 2.3.1.16). Catalysed by acetyl-CoA acyltransferase: fadI, fadA.
(13) Decanoyl-CoA <=> trans-Dec-2-enoyl-CoA. Decanoyl-CoA + FAD <=> trans-Dec-2-enoyl-CoA + FADH2 (R04754, EC 1.3.99.-). Catalysed by acyl-CoA dehydrogenase: fadE.
(14) trans-Dec-2-enoyl-CoA <=> (S)-Hydroxydecanoyl-CoA. (S)-Hydroxydecanoyl-CoA <=> trans-Dec-2-enoyl-CoA + H2O (R04744, EC 4.2.1.17). Catalysed by enoyl-CoA hydratase: KATP_22140; 3-hydroxyacyl-CoA dehydrogenase / enoyl-CoA hydratase / 3-hydroxybutyryl-CoA epimerase: fadJ; 3-hydroxyacyl-CoA dehydrogenase / enoyl-CoA hydratase / 3-hydroxybutyryl-CoA epimerase / enoyl-CoA isomerase: fadB.
(15) (S)-Hydroxydecanoyl-CoA <=> 3-Oxodecanoyl-CoA. Reaction R04743. No gene is listed for this step.
(16) 3-Oxodecanoyl-CoA <=> Octanoyl-CoA + Acetyl-CoA. Octanoyl-CoA + Acetyl-CoA <=> CoA + 3-Oxodecanoyl-CoA (R03778, EC 2.3.1.16). Catalysed by acetyl-CoA acyltransferase: fadI, fadA.
(17) Octanoyl-CoA <=> trans-Oct-2-enoyl-CoA. Octanoyl-CoA + FAD <=> trans-Oct-2-enoyl-CoA + FADH2 (R03777, EC 1.3.99.-). Catalysed by acyl-CoA dehydrogenase: fadE.
(18) trans-Oct-2-enoyl-CoA <=> (S)-3-Hydroxyoctanoyl-CoA. (S)-3-Hydroxyoctanoyl-CoA <=> trans-Oct-2-enoyl-CoA + H2O (R04746, EC 4.2.1.17). Catalysed by enoyl-CoA hydratase: KATP_22140; 3-hydroxyacyl-CoA dehydrogenase / enoyl-CoA hydratase / 3-hydroxybutyryl-CoA epimerase: fadJ; 3-hydroxyacyl-CoA dehydrogenase / enoyl-CoA hydratase / 3-hydroxybutyryl-CoA epimerase / enoyl-CoA isomerase: fadB.
(19) (S)-3-Hydroxyoctanoyl-CoA <=> 3-Oxooctanoyl-CoA. (S)-3-Hydroxyoctanoyl-CoA + NAD+ <=> 3-Oxooctanoyl-CoA + NADH + H+ (R04745, EC 1.1.1.35). Catalysed by 3-hydroxyacyl-CoA dehydrogenase / enoyl-CoA hydratase / 3-hydroxybutyryl-CoA epimerase: fadJ; 3-hydroxyacyl-CoA dehydrogenase / enoyl-CoA hydratase / 3-hydroxybutyryl-CoA epimerase / enoyl-CoA isomerase: fadB.
(20) 3-Oxooctanoyl-CoA <=> Hexanoyl-CoA + Acetyl-CoA. Hexanoyl-CoA + Acetyl-CoA <=> CoA + 3-Oxooctanoyl-CoA (R04747, EC 2.3.1.16). Catalysed by acetyl-CoA acyltransferase: fadI, fadA.
(21) Hexanoyl-CoA <=> trans-Hex-2-enoyl-CoA. Hexanoyl-CoA + FAD <=> trans-Hex-2-enoyl-CoA + FADH2 (R04751, EC 1.3.99.-). Catalysed by acyl-CoA dehydrogenase: fadE.
(22) trans-Hex-2-enoyl-CoA <=> (S)-Hydroxyhexanoyl-CoA. (S)-Hydroxyhexanoyl-CoA <=> trans-Hex-2-enoyl-CoA + H2O (R04749, EC 4.2.1.17). Catalysed by enoyl-CoA hydratase: KATP_22140; 3-hydroxyacyl-CoA dehydrogenase / enoyl-CoA hydratase / 3-hydroxybutyryl-CoA epimerase: fadJ; 3-hydroxyacyl-CoA dehydrogenase / enoyl-CoA hydratase / 3-hydroxybutyryl-CoA epimerase / enoyl-CoA isomerase: fadB.
(23) (S)-Hydroxyhexanoyl-CoA <=> 3-Oxohexanoyl-CoA. (S)-Hydroxyhexanoyl-CoA + NAD+ <=> 3-Oxohexanoyl-CoA + NADH + H+ (R04748, EC 1.1.1.35). Catalysed by 3-hydroxyacyl-CoA dehydrogenase / enoyl-CoA hydratase / 3-hydroxybutyryl-CoA epimerase: fadJ; 3-hydroxyacyl-CoA dehydrogenase / enoyl-CoA hydratase / 3-hydroxybutyryl-CoA epimerase / enoyl-CoA isomerase: fadB.
(24) 3-Oxohexanoyl-CoA <=> Butanoyl-CoA + Acetyl-CoA. Acetyl-CoA + Butanoyl-CoA <=> CoA + 3-Oxohexanoyl-CoA (R01177, EC 2.3.1.16, 2.3.1.9). Catalysed by acetyl-CoA C-acetyltransferase: KATP_08330; acetyl-CoA acyltransferase: fadI, fadA.
(25) Butanoyl-CoA <=> Crotonoyl-CoA. Butanoyl-CoA + FAD <=> FADH2 + Crotonoyl-CoA (R01175, EC 1.3.99.-). Catalysed by acyl-CoA dehydrogenase: fadE.
(26) Crotonoyl-CoA <=> (S)-3-Hydroxybutanoyl-CoA. (S)-3-Hydroxybutanoyl-CoA <=> Crotonoyl-CoA + H2O (R03026, EC 4.2.1.17). Catalysed by enoyl-CoA hydratase: KATP_22140; 3-hydroxyacyl-CoA dehydrogenase / enoyl-CoA hydratase / 3-hydroxybutyryl-CoA epimerase: fadJ; 3-hydroxyacyl-CoA dehydrogenase / enoyl-CoA hydratase / 3-hydroxybutyryl-CoA epimerase / enoyl-CoA isomerase: fadB.
(27) (S)-3-Hydroxybutanoyl-CoA <=> Acetoacetyl-CoA. (S)-3-Hydroxybutanoyl-CoA + NAD+ <=> Acetoacetyl-CoA + NADH + H+ (R01975, EC 1.1.1.35). Catalysed by 3-hydroxyacyl-CoA dehydrogenase / enoyl-CoA hydratase / 3-hydroxybutyryl-CoA epimerase: fadJ; 3-hydroxyacyl-CoA dehydrogenase / enoyl-CoA hydratase / 3-hydroxybutyryl-CoA epimerase / enoyl-CoA isomerase: fadB.
(28) Acetoacetyl-CoA <=> Acetyl-CoA. 2 Acetyl-CoA <=> CoA + Acetoacetyl-CoA (R00238, EC 2.3.1.16, 2.3.1.9). Catalysed by acetyl-CoA C-acetyltransferase: KATP_08330; acetyl-CoA acyltransferase: fadI, fadA.

[Tetrahydrofolate biosynthesis, GTP => THF (module M00126, complete in this genome)]
(1) GTP <=> Formamidopyrimidine nucleoside triphosphate. GTP + H2O <=> Formamidopyrimidine nucleoside triphosphate (R00428, EC 3.5.4.16). Catalysed by GTP cyclohydrolase IA: folE (KATP_14960).
(2) Formamidopyrimidine nucleoside triphosphate <=> 2,5-Diaminopyrimidine nucleoside triphosphate. Formamidopyrimidine nucleoside triphosphate + H2O <=> 2,5-Diaminopyrimidine nucleoside triphosphate + Formate (R05046, EC 3.5.4.16). Catalysed by GTP cyclohydrolase IA: folE.
(3) 2,5-Diaminopyrimidine nucleoside triphosphate <=> 2,5-Diamino-6-(5'-triphosphoryl-3',4'-trihydroxy-2'-oxopentyl)-amino-4-oxopyrimidine (R05048, EC 3.5.4.16). Catalysed by GTP cyclohydrolase IA: folE.
(4) 2,5-Diamino-6-(5'-triphosphoryl-3',4'-trihydroxy-2'-oxopentyl)-amino-4-oxopyrimidine <=> 7,8-Dihydroneopterin 3'-triphosphate. 7,8-Dihydroneopterin 3'-triphosphate + H2O <=> 2,5-Diamino-6-(5'-triphosphoryl-3',4'-trihydroxy-2'-oxopentyl)-amino-4-oxopyrimidine (R04639, EC 3.5.4.16). Catalysed by GTP cyclohydrolase IA: folE.
(5) 7,8-Dihydroneopterin 3'-triphosphate <=> Dihydroneopterin phosphate. 7,8-Dihydroneopterin 3'-triphosphate + H2O <=> Dihydroneopterin phosphate + Diphosphate (R04638, EC 3.6.1.67). Catalysed by dihydroneopterin triphosphate diphosphatase: ntpA (KATP_17540).
(6) Dihydroneopterin phosphate <=> 7,8-Dihydroneopterin. Reaction R04621. No gene is listed for this step.
- Alternative to steps 5-6: 7,8-Dihydroneopterin 3'-triphosphate <=> 7,8-Dihydroneopterin. 7,8-Dihydroneopterin 3'-triphosphate + 3 H2O <=> 7,8-Dihydroneopterin + 3 Orthophosphate (R04620, EC 3.1.3.1). Catalysed by alkaline phosphatase: KATP_34910.
(7) 7,8-Dihydroneopterin <=> 6-(Hydroxymethyl)-7,8-dihydropterin. 7,8-Dihydroneopterin <=> Glycolaldehyde + 6-(Hydroxymethyl)-7,8-dihydropterin (R03504, EC 4.1.2.25). Catalysed by 7,8-dihydroneopterin aldolase/epimerase/oxygenase: ygiG (KATP_06510).
(8) 6-(Hydroxymethyl)-7,8-dihydropterin <=> 6-Hydroxymethyl-7,8-dihydropterin diphosphate. ATP + 6-(Hydroxymethyl)-7,8-dihydropterin <=> AMP + 6-Hydroxymethyl-7,8-dihydropterin diphosphate (R03503, EC 2.7.6.3). Catalysed by 2-amino-4-hydroxy-6-hydroxymethyldihydropteridine diphosphokinase: KATP_37310.
(9) From the product of step 7: 6-(Hydroxymethyl)-7,8-dihydropterin <=> Dihydropteroate. 6-(Hydroxymethyl)-7,8-dihydropterin + 4-Aminobenzoate <=> Dihydropteroate + H2O (R03066, EC 2.5.1.15). Catalysed by dihydropteroate synthase: folP (KATP_05180); dihydropteroate synthase type 1: sul1_1 (KATP_49740), sul1_2 (KATP_49900).
(10) From the product of step 8: 6-Hydroxymethyl-7,8-dihydropterin diphosphate <=> Dihydropteroate. 6-Hydroxymethyl-7,8-dihydropterin diphosphate + 4-Aminobenzoate <=> Diphosphate + Dihydropteroate (R03067, EC 2.5.1.15). Catalysed by dihydropteroate synthase: folP; dihydropteroate synthase type 1: sul1_1, sul1_2.
(11) Dihydropteroate <=> Dihydrofolate. ATP + Dihydropteroate + L-Glutamate <=> ADP + Orthophosphate + Dihydrofolate (R02237, EC 6.3.2.12, 6.3.2.17). Catalysed by dihydrofolate synthase / folylpolyglutamate synthase: KATP_13570.
(12) Dihydrofolate <=> Tetrahydrofolate. Tetrahydrofolate + NAD+ <=> Dihydrofolate + NADH + H+ (R00936, EC 1.5.1.3). Catalysed by dihydrofolate reductase: folA (KATP_38250); dihydromonapterin reductase / dihydrofolate reductase: KATP_23180; dihydrofolate reductase (trimethoprim resistance protein): dfrA25 (KATP_49880). Alternatively: Tetrahydrofolate + NADP+ <=> Dihydrofolate + NADPH + H+ (R00939, EC 1.5.1.3). Catalysed by dihydrofolate reductase: folA; dihydromonapterin reductase / dihydrofolate reductase: KATP_23180; dihydrofolate reductase (trimethoprim resistance protein): dfrA25.

[Citrate cycle (TCA cycle, Krebs cycle) (module M00009, complete in this genome)]
(1) Acetyl-CoA + Oxaloacetate <=> Citrate. Citrate + CoA <=> Acetyl-CoA + H2O + Oxaloacetate (R00351, EC 2.3.3.1, 2.3.3.5). Catalysed by citrate synthase: gltA (KATP_31770); 2-methylcitrate synthase: KATP_06040.
(2) Citrate <=> Isocitrate. Citrate <=> cis-Aconitate + H2O (R01325, EC 4.2.1.3). Catalysed by aconitate hydratase: KATP_25320; aconitate hydratase 2 / 2-methylisocitrate dehydratase: acnB (KATP_37550). Then: Isocitrate <=> cis-Aconitate + H2O (R01900, EC 4.2.1.3). Catalysed by aconitate hydratase: KATP_25320; aconitate hydratase 2 / 2-methylisocitrate dehydratase: acnB. Alternatively: Citrate <=> Isocitrate (R01324, EC 4.2.1.3). Catalysed by aconitate hydratase: KATP_25320; aconitate hydratase 2 / 2-methylisocitrate dehydratase: acnB.
(3) Isocitrate <=> 2-Oxoglutarate. Isocitrate + NADP+ <=> Oxalosuccinate + NADPH + H+ (R01899, EC 1.1.1.42). Catalysed by isocitrate dehydrogenase: KATP_27360. Then: Oxalosuccinate <=> 2-Oxoglutarate + CO2 (R00268, EC 1.1.1.42). Catalysed by isocitrate dehydrogenase: KATP_27360. Alternatively: Isocitrate + NADP+ <=> 2-Oxoglutarate + CO2 + NADPH + H+ (R00267, EC 1.1.1.42). Catalysed by isocitrate dehydrogenase: KATP_27360.
(4) 2-Oxoglutarate + Enzyme N6-(lipoyl)lysine => [Dihydrolipoyllysine-residue succinyltransferase] S-succinyldihydrolipoyllysine. 2-Oxoglutarate + Thiamin diphosphate <=> 3-Carboxy-1-hydroxypropyl-ThPP + CO2 (R00621, EC 1.2.4.2). Catalysed by 2-oxoglutarate dehydrogenase E1 component: sucA (KATP_31720). Then: 3-Carboxy-1-hydroxypropyl-ThPP + Enzyme N6-(lipoyl)lysine <=> [Dihydrolipoyllysine-residue succinyltransferase] S-succinyldihydrolipoyllysine + Thiamin diphosphate (R03316, EC 1.2.4.2). Catalysed by 2-oxoglutarate dehydrogenase E1 component: sucA. Alternatively: 2-Oxoglutarate + Enzyme N6-(lipoyl)lysine <=> [Dihydrolipoyllysine-residue succinyltransferase] S-succinyldihydrolipoyllysine + CO2 (R01700, EC 1.2.4.2). Catalysed by 2-oxoglutarate dehydrogenase E1 component: sucA.
(5) [Dihydrolipoyllysine-residue succinyltransferase] S-succinyldihydrolipoyllysine => Succinyl-CoA + Enzyme N6-(dihydrolipoyl)lysine. Succinyl-CoA + Enzyme N6-(dihydrolipoyl)lysine <=> CoA + [Dihydrolipoyllysine-residue succinyltransferase] S-succinyldihydrolipoyllysine (R02570, EC 2.3.1.61). Catalysed by 2-oxoglutarate dehydrogenase E2 component (dihydrolipoamide succinyltransferase): sucB (KATP_31710).
(6) Enzyme N6-(dihydrolipoyl)lysine <=> Enzyme N6-(lipoyl)lysine. Enzyme N6-(dihydrolipoyl)lysine + NAD+ <=> Enzyme N6-(lipoyl)lysine + NADH + H+ (R07618, EC 1.8.1.4). Catalysed by dihydrolipoyl dehydrogenase: lpdA (KATP_37600).
(7) Succinyl-CoA <=> Succinate. ATP + Succinate + CoA <=> ADP + Orthophosphate + Succinyl-CoA (R00405, EC 6.2.1.5). Catalysed by succinyl-CoA synthetase alpha subunit: sucD (KATP_31690); succinyl-CoA synthetase beta subunit: sucC (KATP_31700).
(8) Succinate <=> Fumarate. Quinone + Succinate <=> Hydroquinone + Fumarate (R02164, EC 1.3.5.1). Catalysed by succinate dehydrogenase flavoprotein subunit: sdhA (KATP_31740); succinate dehydrogenase iron-sulfur subunit: sdhB (KATP_31730); succinate dehydrogenase cytochrome b subunit: KATP_31760; succinate dehydrogenase membrane anchor subunit: sdhD (KATP_31750); succinate dehydrogenase flavoprotein subunit: KATP_41240; succinate dehydrogenase iron-sulfur subunit: KATP_41250; succinate dehydrogenase subunit C: frdC (KATP_41260); succinate dehydrogenase subunit D: frdD (KATP_41270).
(9) Fumarate <=> (S)-Malate. (S)-Malate <=> Fumarate + H2O (R01082, EC 4.2.1.2). Catalysed by fumarate hydratase D: KATP_20040; fumarate hydratase, class I: KATP_16480, KATP_23300; fumarate hydratase, class II: fumC (KATP_23290).
(10) (S)-Malate <=> Oxaloacetate. (S)-Malate + NAD+ <=> Oxaloacetate + NADH + H+ (R00342, EC 1.1.1.37). Catalysed by malate dehydrogenase: mdh (KATP_04750). Alternatively: (S)-Malate + Quinone <=> Oxaloacetate + Hydroquinone (R00361, EC 1.1.5.4). Catalysed by malate dehydrogenase (quinone): mqo_1 (KATP_08290), mqo_2 (KATP_14420).

[De novo purine biosynthesis, PRPP + glutamine => IMP (module M00048, complete in this genome)]
(1) 5-Phospho-alpha-D-ribose 1-diphosphate + L-Glutamine <=> 5-Phosphoribosylamine. 5-Phosphoribosylamine + Diphosphate + L-Glutamate <=> L-Glutamine + 5-Phospho-alpha-D-ribose 1-diphosphate + H2O (R01072, EC 2.4.2.14). Catalysed by amidophosphoribosyltransferase: purF (KATP_13600).
(2) 5-Phosphoribosylamine <=> 5'-Phosphoribosylglycinamide. ATP + 5-Phosphoribosylamine + Glycine <=> ADP + Orthophosphate + 5'-Phosphoribosylglycinamide (R04144, EC 6.3.4.13). Catalysed by phosphoribosylamine---glycine ligase: purD (KATP_42650).
(3) 5'-Phosphoribosylglycinamide <=> 5'-Phosphoribosyl-N-formylglycinamide. 10-Formyltetrahydrofolate + 5'-Phosphoribosylglycinamide <=> Tetrahydrofolate + 5'-Phosphoribosyl-N-formylglycinamide (R04325, EC 2.1.2.2). Catalysed by phosphoribosylglycinamide formyltransferase 1: purN (KATP_11810). Alternatively: Formate + ATP + 5'-Phosphoribosylglycinamide <=> ADP + Orthophosphate + 5'-Phosphoribosyl-N-formylglycinamide (R06974, EC 6.3.1.21). Catalysed by phosphoribosylglycinamide formyltransferase 2: purT (KATP_17700).
(4) 5'-Phosphoribosyl-N-formylglycinamide <=> 2-(Formamido)-N1-(5'-phosphoribosyl)acetamidine. ATP + 5'-Phosphoribosyl-N-formylglycinamide + L-Glutamine + H2O <=> ADP + Orthophosphate + 2-(Formamido)-N1-(5'-phosphoribosyl)acetamidine + L-Glutamate (R04463, EC 6.3.5.3). Catalysed by phosphoribosylformylglycinamidine synthase: purL (KATP_11140).
(5) 2-(Formamido)-N1-(5'-phosphoribosyl)acetamidine <=> Aminoimidazole ribotide. ATP + 2-(Formamido)-N1-(5'-phosphoribosyl)acetamidine <=> ADP + Orthophosphate + Aminoimidazole ribotide (R04208, EC 6.3.3.1). Catalysed by phosphoribosylformylglycinamidine cyclo-ligase: purM (KATP_11820).
(6) Aminoimidazole ribotide <=> 5-Carboxyamino-1-(5-phospho-D-ribosyl)imidazole. ATP + Aminoimidazole ribotide + HCO3- <=> ADP + Orthophosphate + 5-Carboxyamino-1-(5-phospho-D-ribosyl)imidazole (R07404, EC 6.3.4.18). Catalysed by 5-(carboxyamino)imidazole ribonucleotide synthase: purK (KATP_33260).
(7) 5-Carboxyamino-1-(5-phospho-D-ribosyl)imidazole <=> 1-(5-Phospho-D-ribosyl)-5-amino-4-imidazolecarboxylate (R07405, EC 5.4.99.18). Catalysed by 5-(carboxyamino)imidazole ribonucleotide mutase: purE (KATP_33250).
(8) 1-(5-Phospho-D-ribosyl)-5-amino-4-imidazolecarboxylate <=> 1-(5'-Phosphoribosyl)-5-amino-4-(N-succinocarboxamide)-imidazole. ATP + 1-(5-Phospho-D-ribosyl)-5-amino-4-imidazolecarboxylate + L-Aspartate <=> ADP + Orthophosphate + 1-(5'-Phosphoribosyl)-5-amino-4-(N-succinocarboxamide)-imidazole (R04591, EC 6.3.2.6). Catalysed by phosphoribosylaminoimidazole-succinocarboxamide synthase: purC (KATP_11990).
